Thiamine metabolism in an organism or community that the file does not name
Subsystem of SRR9275248.asm1 (Gibbons-Lab/2021_microbiome_course_data), a genome-scale metabolic model of an organism or community that the file does not name. It holds 5 reactions and 3 genes.
The model file names no subsystems; reactions are grouped by the subsystem or pathway that their identifiers have in BiGG, VMH, KEGG or MetaCyc, so a group may be only a fragment of its pathway.

reaction | equation | compartment | EC | gene rule | PMID
AHMMPS: 4 amino 5 hydroxymethyl 2 methylpyrimidine synthetase | 5-amino-1-(5-phospho-D-ribosyl)imidazole + 2 H+ → 4-Amino-5-hydroxymethyl-2-methylpyrimidine + Glycolaldehyde + Phosphate | cytosol | - | k141_15_33 | -
THMP: Thiamin phosphatase | H2O + Thiamin monophosphate → Phosphate + Thiamin | cytosol | 3.1.3.2 | - | -
TMDPK: Thiamine diphosphokinase | ATP + Thiamin → AMP + H+ + Thiamine diphosphate | cytosol | 2.7.6.2 | k141_28_193 | -
TMN: Thiaminase | H2O + Thiamin → 4-Amino-5-hydroxymethyl-2-methylpyrimidine + 4-Methyl-5-(2-hydroxyethyl)-thiazole + H+ | cytosol | 3.5.99.2 | - | -
THZSN_1: Thiazole synthesis from xylulose | L-Cysteine + 1-deoxy-D-xylulose + Oxidized ferredoxin + L-Tyrosine → 4-Hydroxy-benzyl alcohol + 4-Methyl-5-(2-hydroxyethyl)-thiazole + CO2 + Reduced ferredoxin + H2O + 2 H+ + Ammonium + Pyruvate | cytosol | - | k141_30_64 | -